One subsystem of modelKMX_PH20 (edkerk/pcSecYeastSpecies), a genome-scale metabolic model of an organism or community that the file does not name: 21473 reactions and 269 genes (part 79 of 102).
The model file names no subsystems; reactions are grouped by the subsystem or pathway that their identifiers have in BiGG, VMH, KEGG or MetaCyc, so a group may be only a fragment of its pathway.

- L-arginine [cytoplasm] + H+ [extracellular] -> H+ [cytoplasm] + L-arginine [extracellular]. antiport: H+ vs L-arginine [e]<=>[c], encoded by KLMA_50233.
- H+ [extracellular] + L-arginine [extracellular] -> H+ [cytoplasm] + L-arginine [cytoplasm]. symport: H+, L-arginine [e]=>[c], encoded by KLMA_10532.
- L-arginine [cytoplasm] + H+ [extracellular] -> H+ [cytoplasm] + L-arginine [extracellular]. antiport: H+ vs L-arginine [e]<=>[c], encoded by KLMA_70354.
- H+ [extracellular] + L-arginine [extracellular] -> H+ [cytoplasm] + L-arginine [cytoplasm]. symport: H+, L-arginine [e]=>[c], encoded by KLMA_10386.
- L-arginine [cytoplasm] + H+ [extracellular] -> H+ [cytoplasm] + L-arginine [extracellular]. antiport: H+ vs L-arginine [e]<=>[c], encoded by KLMA_50433.
- H+ [extracellular] + L-arginine [extracellular] -> H+ [cytoplasm] + L-arginine [cytoplasm]. symport: H+, L-arginine [e]=>[c], encoded by KLMA_70384.
- L-arginine [cytoplasm] + H+ [extracellular] -> H+ [cytoplasm] + L-arginine [extracellular]. antiport: H+ vs L-arginine [e]<=>[c], encoded by KLMA_40096.
- H+ [extracellular] + L-arginine [extracellular] -> H+ [cytoplasm] + L-arginine [cytoplasm]. symport: H+, L-arginine [e]=>[c], encoded by KLMA_80006.
- L-arginine [cytoplasm] + H+ [extracellular] -> H+ [cytoplasm] + L-arginine [extracellular]. antiport: H+ vs L-arginine [e]<=>[c], encoded by KLMA_20544.
- H+ [extracellular] + L-arginine [extracellular] -> H+ [cytoplasm] + L-arginine [cytoplasm]. symport: H+, L-arginine [e]=>[c], encoded by KLMA_80007.
- L-arginine [cytoplasm] + H+ [extracellular] -> H+ [cytoplasm] + L-arginine [extracellular]. antiport: H+ vs L-arginine [e]<=>[c], encoded by KLMA_20151.
- H+ [extracellular] + L-arginine [extracellular] -> H+ [cytoplasm] + L-arginine [cytoplasm]. symport: H+, L-arginine [e]=>[c], encoded by KLMA_10102.
- L-arginine [cytoplasm] + H+ [extracellular] -> H+ [cytoplasm] + L-arginine [extracellular]. antiport: H+ vs L-arginine [e]<=>[c], encoded by KLMA_40084.
- H+ [extracellular] + L-arginine [extracellular] -> H+ [cytoplasm] + L-arginine [cytoplasm]. symport: H+, L-arginine [e]=>[c], encoded by KLMA_70152.
- L-arginine [cytoplasm] + H+ [extracellular] -> H+ [cytoplasm] + L-arginine [extracellular]. antiport: H+ vs L-arginine [e]<=>[c], encoded by KLMA_50139.
- H+ [extracellular] + L-arginine [extracellular] -> H+ [cytoplasm] + L-arginine [cytoplasm]. symport: H+, L-arginine [e]=>[c], encoded by KLMA_80122.
- L-arginine [cytoplasm] + H+ [extracellular] -> H+ [cytoplasm] + L-arginine [extracellular]. antiport: H+ vs L-arginine [e]<=>[c], encoded by KLMA_80068.
- H+ [extracellular] + L-arginine [extracellular] -> H+ [cytoplasm] + L-arginine [cytoplasm]. symport: H+, L-arginine [e]=>[c], encoded by KLMA_40123.
- L-arginine [cytoplasm] + H+ [extracellular] -> H+ [cytoplasm] + L-arginine [extracellular]. antiport: H+ vs L-arginine [e]<=>[c], encoded by KLMA_80174.
- H+ [extracellular] + L-arginine [extracellular] -> H+ [cytoplasm] + L-arginine [cytoplasm]. symport: H+, L-arginine [e]=>[c], encoded by KLMA_10005.
- L-arginine [cytoplasm] + H+ [extracellular] -> H+ [cytoplasm] + L-arginine [extracellular]. antiport: H+ vs L-arginine [e]<=>[c], encoded by KLMA_10789.
- H+ [extracellular] + L-arginine [extracellular] -> H+ [cytoplasm] + L-arginine [cytoplasm]. symport: H+, L-arginine [e]=>[c], encoded by KLMA_20833.
- L-arginine [cytoplasm] + H+ [extracellular] -> H+ [cytoplasm] + L-arginine [extracellular]. antiport: H+ vs L-arginine [e]<=>[c], encoded by KLMA_60531.
- H+ [extracellular] + L-arginine [extracellular] -> H+ [cytoplasm] + L-arginine [cytoplasm]. symport: H+, L-arginine [e]=>[c], encoded by KLMA_50637.
- L-arginine [cytoplasm] + H+ [extracellular] -> H+ [cytoplasm] + L-arginine [extracellular]. antiport: H+ vs L-arginine [e]<=>[c], encoded by KLMA_80071.
- L-arginine [extracellular] + L-lysine [extracellular] -> L-arginine [cytoplasm] + L-lysine [cytoplasm]. symport: L-arginine, L-lysine [e]=>[c], encoded by KLMA_10169.
- L-arginine [cytoplasm] + H+ [extracellular] -> H+ [cytoplasm] + L-arginine [extracellular]. antiport: H+ vs L-arginine [e]<=>[c], encoded by KLMA_10009.
- L-arginine [extracellular] + L-lysine [extracellular] -> L-arginine [cytoplasm] + L-lysine [cytoplasm]. symport: L-arginine, L-lysine [e]=>[c], encoded by KLMA_10684.
- L-arginine [cytoplasm] + H+ [extracellular] -> H+ [cytoplasm] + L-arginine [extracellular]. antiport: H+ vs L-arginine [e]<=>[c], encoded by KLMA_30001.
- agmatine [cytoplasm] + L-arginine [extracellular] -> L-arginine [cytoplasm] + agmatine [extracellular]. antiport: agmatine vs L-arginine [e]<=>[c], encoded by KLMA_40123.
- L-arginine [cytoplasm] + H+ [extracellular] -> H+ [cytoplasm] + L-arginine [extracellular]. antiport: H+ vs L-arginine [e]<=>[c], encoded by KLMA_50001.
- agmatine [cytoplasm] + L-arginine [extracellular] -> L-arginine [cytoplasm] + agmatine [extracellular]. antiport: agmatine vs L-arginine [e]<=>[c], encoded by KLMA_10394.
- L-arginine [cytoplasm] + H+ [extracellular] -> H+ [cytoplasm] + L-arginine [extracellular]. antiport: H+ vs L-arginine [e]<=>[c], encoded by KLMA_60558.
- agmatine [cytoplasm] + L-arginine [extracellular] -> L-arginine [cytoplasm] + agmatine [extracellular]. antiport: agmatine vs L-arginine [e]<=>[c], encoded by KLMA_10071.
- L-arginine [cytoplasm] -> L-arginine [extracellular]. diffusion: L-arginine [e]<=>[c], encoded by KLMA_70001.
- agmatine [cytoplasm] + L-arginine [extracellular] -> L-arginine [cytoplasm] + agmatine [extracellular]. antiport: agmatine vs L-arginine [e]<=>[c], encoded by KLMA_80054.
- L-arginine [cytoplasm] -> L-arginine [extracellular]. diffusion: L-arginine [e]<=>[c], encoded by KLMA_30276.
- agmatine [cytoplasm] + L-arginine [extracellular] -> L-arginine [cytoplasm] + agmatine [extracellular]. antiport: agmatine vs L-arginine [e]<=>[c], encoded by KLMA_50232.
- L-arginine [cytoplasm] -> L-arginine [extracellular]. diffusion: L-arginine [e]<=>[c], encoded by KLMA_20151.
- agmatine [cytoplasm] + L-arginine [extracellular] -> L-arginine [cytoplasm] + agmatine [extracellular]. antiport: agmatine vs L-arginine [e]<=>[c], encoded by KLMA_10532.
- L-arginine [cytoplasm] -> L-arginine [extracellular]. diffusion: L-arginine [e]<=>[c], encoded by KLMA_40084.
- H+ [cytoplasm] + L-arginine [extracellular] -> L-arginine [cytoplasm] + H+ [extracellular]. antiport: H+ vs L-arginine [e]<=>[c], encoded by KLMA_70001.
- L-arginine [cytoplasm] -> L-arginine [extracellular]. diffusion: L-arginine [e]<=>[c], encoded by KLMA_50139.
- H+ [cytoplasm] + L-arginine [extracellular] -> L-arginine [cytoplasm] + H+ [extracellular]. antiport: H+ vs L-arginine [e]<=>[c], encoded by KLMA_60041.
- L-arginine [cytoplasm] -> L-arginine [extracellular]. diffusion: L-arginine [e]<=>[c], encoded by KLMA_10519.
- H+ [cytoplasm] + L-arginine [extracellular] -> L-arginine [cytoplasm] + H+ [extracellular]. antiport: H+ vs L-arginine [e]<=>[c], encoded by KLMA_20366.
- L-arginine [cytoplasm] -> L-arginine [extracellular]. diffusion: L-arginine [e]<=>[c], encoded by KLMA_10008.
- H+ [cytoplasm] + L-arginine [extracellular] -> L-arginine [cytoplasm] + H+ [extracellular]. antiport: H+ vs L-arginine [e]<=>[c], encoded by KLMA_30073.
- L-arginine [cytoplasm] -> L-arginine [extracellular]. diffusion: L-arginine [e]<=>[c], encoded by KLMA_10010.
- H+ [cytoplasm] + L-arginine [extracellular] -> L-arginine [cytoplasm] + H+ [extracellular]. antiport: H+ vs L-arginine [e]<=>[c], encoded by KLMA_80416.
- L-arginine [cytoplasm] -> L-arginine [extracellular]. diffusion: L-arginine [e]<=>[c], encoded by KLMA_40087.
- H+ [cytoplasm] + L-arginine [extracellular] -> L-arginine [cytoplasm] + H+ [extracellular]. antiport: H+ vs L-arginine [e]<=>[c], encoded by KLMA_30093.
- L-arginine [cytoplasm] -> L-arginine [extracellular]. diffusion: L-arginine [e]<=>[c], encoded by KLMA_50065.
- H+ [cytoplasm] + L-arginine [extracellular] -> L-arginine [cytoplasm] + H+ [extracellular]. antiport: H+ vs L-arginine [e]<=>[c], encoded by KLMA_20795.
- L-arginine [cytoplasm] -> L-arginine [extracellular]. diffusion: L-arginine [e]<=>[c], encoded by KLMA_40627.
- H+ [cytoplasm] + L-arginine [extracellular] -> L-arginine [cytoplasm] + H+ [extracellular]. antiport: H+ vs L-arginine [e]<=>[c], encoded by KLMA_20485.
- L-arginine [cytoplasm] -> L-arginine [extracellular]. diffusion: L-arginine [e]<=>[c], encoded by KLMA_30001.
- H+ [cytoplasm] + L-arginine [extracellular] -> L-arginine [cytoplasm] + H+ [extracellular]. antiport: H+ vs L-arginine [e]<=>[c], encoded by KLMA_20592.
- L-arginine [cytoplasm] -> L-arginine [extracellular]. diffusion: L-arginine [e]<=>[c], encoded by KLMA_50001.
- H+ [cytoplasm] + L-arginine [extracellular] -> L-arginine [cytoplasm] + H+ [extracellular]. antiport: H+ vs L-arginine [e]<=>[c], encoded by KLMA_50233.
- L-arginine [cytoplasm] -> L-arginine [extracellular]. diffusion: L-arginine [e]<=>[c], encoded by KLMA_60558.
- H+ [cytoplasm] + L-arginine [extracellular] -> L-arginine [cytoplasm] + H+ [extracellular]. antiport: H+ vs L-arginine [e]<=>[c], encoded by KLMA_70354.
- H+ [cytoplasm] + L-arginine [extracellular] -> L-arginine [cytoplasm] + H+ [extracellular]. antiport: H+ vs L-arginine [e]<=>[c], encoded by KLMA_50433.
- H+ [cytoplasm] + L-arginine [extracellular] -> L-arginine [cytoplasm] + H+ [extracellular]. antiport: H+ vs L-arginine [e]<=>[c], encoded by KLMA_40096.
- H+ [cytoplasm] + L-arginine [extracellular] -> L-arginine [cytoplasm] + H+ [extracellular]. antiport: H+ vs L-arginine [e]<=>[c], encoded by KLMA_20544.
- H+ [cytoplasm] + L-arginine [extracellular] -> L-arginine [cytoplasm] + H+ [extracellular]. antiport: H+ vs L-arginine [e]<=>[c], encoded by KLMA_20151.
- H+ [cytoplasm] + L-arginine [extracellular] -> L-arginine [cytoplasm] + H+ [extracellular]. antiport: H+ vs L-arginine [e]<=>[c], encoded by KLMA_40084.
- H+ [cytoplasm] + L-arginine [extracellular] -> L-arginine [cytoplasm] + H+ [extracellular]. antiport: H+ vs L-arginine [e]<=>[c], encoded by KLMA_50139.
- H+ [cytoplasm] + L-arginine [extracellular] -> L-arginine [cytoplasm] + H+ [extracellular]. antiport: H+ vs L-arginine [e]<=>[c], encoded by KLMA_80068.
- H+ [cytoplasm] + L-arginine [extracellular] -> L-arginine [cytoplasm] + H+ [extracellular]. antiport: H+ vs L-arginine [e]<=>[c], encoded by KLMA_80174.
- H+ [cytoplasm] + L-arginine [extracellular] -> L-arginine [cytoplasm] + H+ [extracellular]. antiport: H+ vs L-arginine [e]<=>[c], encoded by KLMA_10789.
- H+ [cytoplasm] + L-arginine [extracellular] -> L-arginine [cytoplasm] + H+ [extracellular]. antiport: H+ vs L-arginine [e]<=>[c], encoded by KLMA_60531.
- H+ [cytoplasm] + L-arginine [extracellular] -> L-arginine [cytoplasm] + H+ [extracellular]. antiport: H+ vs L-arginine [e]<=>[c], encoded by KLMA_80071.
- H+ [cytoplasm] + L-arginine [extracellular] -> L-arginine [cytoplasm] + H+ [extracellular]. antiport: H+ vs L-arginine [e]<=>[c], encoded by KLMA_10009.
- H+ [cytoplasm] + L-arginine [extracellular] -> L-arginine [cytoplasm] + H+ [extracellular]. antiport: H+ vs L-arginine [e]<=>[c], encoded by KLMA_30001.
- H+ [cytoplasm] + L-arginine [extracellular] -> L-arginine [cytoplasm] + H+ [extracellular]. antiport: H+ vs L-arginine [e]<=>[c], encoded by KLMA_50001.
- H+ [cytoplasm] + L-arginine [extracellular] -> L-arginine [cytoplasm] + H+ [extracellular]. antiport: H+ vs L-arginine [e]<=>[c], encoded by KLMA_60558.
- L-arginine [extracellular] -> L-arginine [cytoplasm]. diffusion: L-arginine [e]<=>[c], encoded by KLMA_70001.
- L-arginine [extracellular] -> L-arginine [cytoplasm]. diffusion: L-arginine [e]<=>[c], encoded by KLMA_30276.
- L-arginine [extracellular] -> L-arginine [cytoplasm]. diffusion: L-arginine [e]<=>[c], encoded by KLMA_20151.
- L-arginine [extracellular] -> L-arginine [cytoplasm]. diffusion: L-arginine [e]<=>[c], encoded by KLMA_40084.
- L-arginine [extracellular] -> L-arginine [cytoplasm]. diffusion: L-arginine [e]<=>[c], encoded by KLMA_50139.
- L-arginine [extracellular] -> L-arginine [cytoplasm]. diffusion: L-arginine [e]<=>[c], encoded by KLMA_10519.
- L-arginine [extracellular] -> L-arginine [cytoplasm]. diffusion: L-arginine [e]<=>[c], encoded by KLMA_10008.
- L-arginine [extracellular] -> L-arginine [cytoplasm]. diffusion: L-arginine [e]<=>[c], encoded by KLMA_10010.
- L-arginine [extracellular] -> L-arginine [cytoplasm]. diffusion: L-arginine [e]<=>[c], encoded by KLMA_40087.
- L-arginine [extracellular] -> L-arginine [cytoplasm]. diffusion: L-arginine [e]<=>[c], encoded by KLMA_50065.
- L-arginine [extracellular] -> L-arginine [cytoplasm]. diffusion: L-arginine [e]<=>[c], encoded by KLMA_40627.
- L-arginine [extracellular] -> L-arginine [cytoplasm]. diffusion: L-arginine [e]<=>[c], encoded by KLMA_30001.
- L-arginine [extracellular] -> L-arginine [cytoplasm]. diffusion: L-arginine [e]<=>[c], encoded by KLMA_50001.
- L-arginine [extracellular] -> L-arginine [cytoplasm]. diffusion: L-arginine [e]<=>[c], encoded by KLMA_60558.
- D-arginine [cytoplasm] + agmatine [extracellular] -> agmatine [cytoplasm] + D-arginine [extracellular]. antiport: agmatine vs D-arginine [e]<=>[c], encoded by KLMA_40123.
- agmatine [cytoplasm] + D-arginine [extracellular] -> D-arginine [cytoplasm] + agmatine [extracellular]. antiport: agmatine vs D-arginine [e]<=>[c], encoded by KLMA_40123.
- D-arginine [cytoplasm] + agmatine [extracellular] -> agmatine [cytoplasm] + D-arginine [extracellular]. antiport: agmatine vs D-arginine [e]<=>[c], encoded by KLMA_10394.
- agmatine [cytoplasm] + D-arginine [extracellular] -> D-arginine [cytoplasm] + agmatine [extracellular]. antiport: agmatine vs D-arginine [e]<=>[c], encoded by KLMA_10394.
- D-arginine [cytoplasm] + agmatine [extracellular] -> agmatine [cytoplasm] + D-arginine [extracellular]. antiport: agmatine vs D-arginine [e]<=>[c], encoded by KLMA_10071.
- agmatine [cytoplasm] + D-arginine [extracellular] -> D-arginine [cytoplasm] + agmatine [extracellular]. antiport: agmatine vs D-arginine [e]<=>[c], encoded by KLMA_10071.
- D-arginine [cytoplasm] + agmatine [extracellular] -> agmatine [cytoplasm] + D-arginine [extracellular]. antiport: agmatine vs D-arginine [e]<=>[c], encoded by KLMA_80054.
- agmatine [cytoplasm] + D-arginine [extracellular] -> D-arginine [cytoplasm] + agmatine [extracellular]. antiport: agmatine vs D-arginine [e]<=>[c], encoded by KLMA_80054.
- D-arginine [cytoplasm] + agmatine [extracellular] -> agmatine [cytoplasm] + D-arginine [extracellular]. antiport: agmatine vs D-arginine [e]<=>[c], encoded by KLMA_50232.
- agmatine [cytoplasm] + D-arginine [extracellular] -> D-arginine [cytoplasm] + agmatine [extracellular]. antiport: agmatine vs D-arginine [e]<=>[c], encoded by KLMA_50232.
- D-arginine [cytoplasm] + agmatine [extracellular] -> agmatine [cytoplasm] + D-arginine [extracellular]. antiport: agmatine vs D-arginine [e]<=>[c], encoded by KLMA_10532.
- agmatine [cytoplasm] + D-arginine [extracellular] -> D-arginine [cytoplasm] + agmatine [extracellular]. antiport: agmatine vs D-arginine [e]<=>[c], encoded by KLMA_10532.
- H+ [cytoplasm] + agmatine [extracellular] -> H+ [extracellular] + agmatine [cytoplasm]. antiport: agmatine vs H+ [e]=>[c], encoded by KLMA_20580.
- H+ [extracellular] + agmatine [cytoplasm] -> H+ [cytoplasm] + agmatine [extracellular]. antiport: agmatine vs H+ [e]=>[c], encoded by KLMA_20580.
- H+ [extracellular] + D-arginine [cytoplasm] -> H+ [cytoplasm] + D-arginine [extracellular]. antiport: D-arginine vs H+ [e]<=>[c], encoded by KLMA_70354.
- H+ [extracellular] + D-arginine [extracellular] -> H+ [cytoplasm] + D-arginine [cytoplasm]. symport: D-arginine, H+ [e]=>[c], encoded by KLMA_50040.
- H+ [extracellular] + D-arginine [cytoplasm] -> H+ [cytoplasm] + D-arginine [extracellular]. antiport: D-arginine vs H+ [e]<=>[c], encoded by KLMA_60531.
- H+ [extracellular] + D-arginine [extracellular] -> H+ [cytoplasm] + D-arginine [cytoplasm]. symport: D-arginine, H+ [e]=>[c], encoded by KLMA_10071.
- H+ [extracellular] + D-arginine [cytoplasm] -> H+ [cytoplasm] + D-arginine [extracellular]. antiport: D-arginine vs H+ [e]<=>[c], encoded by KLMA_60041.
- H+ [extracellular] + D-arginine [extracellular] -> H+ [cytoplasm] + D-arginine [cytoplasm]. symport: D-arginine, H+ [e]=>[c], encoded by KLMA_80054.
- H+ [extracellular] + D-arginine [cytoplasm] -> H+ [cytoplasm] + D-arginine [extracellular]. antiport: D-arginine vs H+ [e]<=>[c], encoded by KLMA_30093.
- H+ [extracellular] + D-arginine [extracellular] -> H+ [cytoplasm] + D-arginine [cytoplasm]. symport: D-arginine, H+ [e]=>[c], encoded by KLMA_30509.
- H+ [extracellular] + D-arginine [cytoplasm] -> H+ [cytoplasm] + D-arginine [extracellular]. antiport: D-arginine vs H+ [e]<=>[c], encoded by KLMA_20795.
- H+ [extracellular] + D-arginine [extracellular] -> H+ [cytoplasm] + D-arginine [cytoplasm]. symport: D-arginine, H+ [e]=>[c], encoded by KLMA_10107.
- H+ [extracellular] + D-arginine [cytoplasm] -> H+ [cytoplasm] + D-arginine [extracellular]. antiport: D-arginine vs H+ [e]<=>[c], encoded by KLMA_20485.
- H+ [extracellular] + D-arginine [extracellular] -> H+ [cytoplasm] + D-arginine [cytoplasm]. symport: D-arginine, H+ [e]=>[c], encoded by KLMA_30073.
- H+ [extracellular] + D-arginine [cytoplasm] -> H+ [cytoplasm] + D-arginine [extracellular]. antiport: D-arginine vs H+ [e]<=>[c], encoded by KLMA_20592.
- H+ [extracellular] + D-arginine [extracellular] -> H+ [cytoplasm] + D-arginine [cytoplasm]. symport: D-arginine, H+ [e]=>[c], encoded by KLMA_30017.
- H+ [extracellular] + D-arginine [cytoplasm] -> H+ [cytoplasm] + D-arginine [extracellular]. antiport: D-arginine vs H+ [e]<=>[c], encoded by KLMA_50433.
- H+ [extracellular] + D-arginine [extracellular] -> H+ [cytoplasm] + D-arginine [cytoplasm]. symport: D-arginine, H+ [e]=>[c], encoded by KLMA_60221.
- H+ [extracellular] + D-arginine [cytoplasm] -> H+ [cytoplasm] + D-arginine [extracellular]. antiport: D-arginine vs H+ [e]<=>[c], encoded by KLMA_80068.
- H+ [extracellular] + D-arginine [extracellular] -> H+ [cytoplasm] + D-arginine [cytoplasm]. symport: D-arginine, H+ [e]=>[c], encoded by KLMA_50232.
- D-arginine [cytoplasm] -> D-arginine [extracellular]. diffusion: D-arginine [e]<=>[c], encoded by KLMA_70001.
- H+ [extracellular] + D-arginine [extracellular] -> H+ [cytoplasm] + D-arginine [cytoplasm]. symport: D-arginine, H+ [e]=>[c], encoded by KLMA_30352.
- D-arginine [cytoplasm] -> D-arginine [extracellular]. diffusion: D-arginine [e]<=>[c], encoded by KLMA_30276.
- H+ [extracellular] + D-arginine [extracellular] -> H+ [cytoplasm] + D-arginine [cytoplasm]. symport: D-arginine, H+ [e]=>[c], encoded by KLMA_50507.
- D-arginine [cytoplasm] -> D-arginine [extracellular]. diffusion: D-arginine [e]<=>[c], encoded by KLMA_20151.
- H+ [extracellular] + D-arginine [extracellular] -> H+ [cytoplasm] + D-arginine [cytoplasm]. symport: D-arginine, H+ [e]=>[c], encoded by KLMA_70214.
- D-arginine [cytoplasm] -> D-arginine [extracellular]. diffusion: D-arginine [e]<=>[c], encoded by KLMA_40084.
- H+ [extracellular] + D-arginine [extracellular] -> H+ [cytoplasm] + D-arginine [cytoplasm]. symport: D-arginine, H+ [e]=>[c], encoded by KLMA_10532.
- D-arginine [cytoplasm] -> D-arginine [extracellular]. diffusion: D-arginine [e]<=>[c], encoded by KLMA_50139.
- H+ [extracellular] + D-arginine [extracellular] -> H+ [cytoplasm] + D-arginine [cytoplasm]. symport: D-arginine, H+ [e]=>[c], encoded by KLMA_10386.
- D-arginine [cytoplasm] -> D-arginine [extracellular]. diffusion: D-arginine [e]<=>[c], encoded by KLMA_10519.
- H+ [extracellular] + D-arginine [extracellular] -> H+ [cytoplasm] + D-arginine [cytoplasm]. symport: D-arginine, H+ [e]=>[c], encoded by KLMA_70384.
- D-arginine [cytoplasm] -> D-arginine [extracellular]. diffusion: D-arginine [e]<=>[c], encoded by KLMA_10008.
- H+ [extracellular] + D-arginine [extracellular] -> H+ [cytoplasm] + D-arginine [cytoplasm]. symport: D-arginine, H+ [e]=>[c], encoded by KLMA_80006.
- D-arginine [cytoplasm] -> D-arginine [extracellular]. diffusion: D-arginine [e]<=>[c], encoded by KLMA_10010.
- H+ [extracellular] + D-arginine [extracellular] -> H+ [cytoplasm] + D-arginine [cytoplasm]. symport: D-arginine, H+ [e]=>[c], encoded by KLMA_80007.
- D-arginine [cytoplasm] -> D-arginine [extracellular]. diffusion: D-arginine [e]<=>[c], encoded by KLMA_40087.
- H+ [extracellular] + D-arginine [extracellular] -> H+ [cytoplasm] + D-arginine [cytoplasm]. symport: D-arginine, H+ [e]=>[c], encoded by KLMA_40123.
- D-arginine [cytoplasm] -> D-arginine [extracellular]. diffusion: D-arginine [e]<=>[c], encoded by KLMA_50065.
- H+ [extracellular] + D-arginine [extracellular] -> H+ [cytoplasm] + D-arginine [cytoplasm]. symport: D-arginine, H+ [e]=>[c], encoded by KLMA_10005.
- D-arginine [cytoplasm] -> D-arginine [extracellular]. diffusion: D-arginine [e]<=>[c], encoded by KLMA_40627.
- H+ [extracellular] + D-arginine [extracellular] -> H+ [cytoplasm] + D-arginine [cytoplasm]. symport: D-arginine, H+ [e]=>[c], encoded by KLMA_20833.
- D-arginine [cytoplasm] -> D-arginine [extracellular]. diffusion: D-arginine [e]<=>[c], encoded by KLMA_30001.
- H+ [extracellular] + D-arginine [extracellular] -> H+ [cytoplasm] + D-arginine [cytoplasm]. symport: D-arginine, H+ [e]=>[c], encoded by KLMA_50637.
- D-arginine [cytoplasm] -> D-arginine [extracellular]. diffusion: D-arginine [e]<=>[c], encoded by KLMA_50001.
- H+ [extracellular] + D-arginine [extracellular] -> H+ [cytoplasm] + D-arginine [cytoplasm]. symport: D-arginine, H+ [e]=>[c], encoded by KLMA_10106.
- D-arginine [cytoplasm] -> D-arginine [extracellular]. diffusion: D-arginine [e]<=>[c], encoded by KLMA_60558.
- H+ [extracellular] + D-arginine [extracellular] -> H+ [cytoplasm] + D-arginine [cytoplasm]. symport: D-arginine, H+ [e]=>[c], encoded by KLMA_60074.
- H+ [extracellular] + D-arginine [extracellular] -> H+ [cytoplasm] + D-arginine [cytoplasm]. symport: D-arginine, H+ [e]=>[c], encoded by KLMA_10394.
- L-lysine [extracellular] + D-arginine [extracellular] -> L-lysine [cytoplasm] + D-arginine [cytoplasm]. symport: D-arginine, L-lysine [e]=>[c], encoded by KLMA_10169.
- ATP [cytoplasm] + H2O [cytoplasm] + L-lysine [cytoplasm] -> H+ [cytoplasm] + ADP [cytoplasm] + phosphate [cytoplasm] + L-lysine [extracellular]. active diffusion: L-lysine [c]=>[e], encoded by KLMA_20471.
- ATP [cytoplasm] + H2O [cytoplasm] + L-lysine [extracellular] -> H+ [cytoplasm] + ADP [cytoplasm] + phosphate [cytoplasm] + L-lysine [cytoplasm]. active diffusion: L-lysine [e]=>[c], encoded by KLMA_10655.
- ATP [cytoplasm] + H2O [cytoplasm] + L-lysine [cytoplasm] -> H+ [cytoplasm] + ADP [cytoplasm] + phosphate [cytoplasm] + L-lysine [extracellular]. active diffusion: L-lysine [c]=>[e], encoded by KLMA_10655.
- ATP [cytoplasm] + H2O [cytoplasm] + L-lysine [extracellular] -> H+ [cytoplasm] + ADP [cytoplasm] + phosphate [cytoplasm] + L-lysine [cytoplasm]. active diffusion: L-lysine [e]=>[c], encoded by KLMA_40244.
- ATP [cytoplasm] + H2O [cytoplasm] + L-lysine [cytoplasm] -> H+ [cytoplasm] + ADP [cytoplasm] + phosphate [cytoplasm] + L-lysine [extracellular]. active diffusion: L-lysine [c]=>[e], encoded by KLMA_40244.
- ATP [cytoplasm] + H2O [cytoplasm] + L-lysine [extracellular] -> H+ [cytoplasm] + ADP [cytoplasm] + phosphate [cytoplasm] + L-lysine [cytoplasm]. active diffusion: L-lysine [e]=>[c], encoded by KLMA_40245.
- ATP [cytoplasm] + H2O [cytoplasm] + L-lysine [cytoplasm] -> H+ [cytoplasm] + ADP [cytoplasm] + phosphate [cytoplasm] + L-lysine [extracellular]. active diffusion: L-lysine [c]=>[e], encoded by KLMA_40245.
- ATP [cytoplasm] + H2O [cytoplasm] + L-lysine [extracellular] -> H+ [cytoplasm] + ADP [cytoplasm] + phosphate [cytoplasm] + L-lysine [cytoplasm]. active diffusion: L-lysine [e]=>[c], encoded by KLMA_10653.
- ATP [cytoplasm] + H2O [cytoplasm] + L-lysine [cytoplasm] -> H+ [cytoplasm] + ADP [cytoplasm] + phosphate [cytoplasm] + L-lysine [extracellular]. active diffusion: L-lysine [c]=>[e], encoded by KLMA_10653.
- L-lysine [extracellular] + D-arginine [extracellular] -> L-lysine [cytoplasm] + D-arginine [cytoplasm]. symport: D-arginine, L-lysine [e]=>[c], encoded by KLMA_10684.
- H+ [extracellular] + L-lysine [cytoplasm] -> H+ [cytoplasm] + L-lysine [extracellular]. antiport: H+ vs L-lysine [e]<=>[c], encoded by KLMA_10009.
- H+ [extracellular] + L-lysine [extracellular] -> H+ [cytoplasm] + L-lysine [cytoplasm]. symport: H+, L-lysine [e]=>[c], encoded by KLMA_50040.
- H+ [extracellular] + L-lysine [cytoplasm] -> H+ [cytoplasm] + L-lysine [extracellular]. antiport: H+ vs L-lysine [e]<=>[c], encoded by KLMA_30001.
- H+ [extracellular] + L-lysine [extracellular] -> H+ [cytoplasm] + L-lysine [cytoplasm]. symport: H+, L-lysine [e]=>[c], encoded by KLMA_10106.
- H+ [extracellular] + L-lysine [cytoplasm] -> H+ [cytoplasm] + L-lysine [extracellular]. antiport: H+ vs L-lysine [e]<=>[c], encoded by KLMA_50001.
- H+ [extracellular] + L-lysine [extracellular] -> H+ [cytoplasm] + L-lysine [cytoplasm]. symport: H+, L-lysine [e]=>[c], encoded by KLMA_60074.
- H+ [extracellular] + L-lysine [cytoplasm] -> H+ [cytoplasm] + L-lysine [extracellular]. antiport: H+ vs L-lysine [e]<=>[c], encoded by KLMA_60558.
- H+ [extracellular] + L-lysine [extracellular] -> H+ [cytoplasm] + L-lysine [cytoplasm]. symport: H+, L-lysine [e]=>[c], encoded by KLMA_10394.
- H+ [extracellular] + L-lysine [cytoplasm] -> H+ [cytoplasm] + L-lysine [extracellular]. antiport: H+ vs L-lysine [e]<=>[c], encoded by KLMA_70001.
- H+ [extracellular] + L-lysine [extracellular] -> H+ [cytoplasm] + L-lysine [cytoplasm]. symport: H+, L-lysine [e]=>[c], encoded by KLMA_10071.
- H+ [extracellular] + L-lysine [cytoplasm] -> H+ [cytoplasm] + L-lysine [extracellular]. antiport: H+ vs L-lysine [e]<=>[c], encoded by KLMA_60041.
- H+ [extracellular] + L-lysine [extracellular] -> H+ [cytoplasm] + L-lysine [cytoplasm]. symport: H+, L-lysine [e]=>[c], encoded by KLMA_80054.
- H+ [extracellular] + L-lysine [cytoplasm] -> H+ [cytoplasm] + L-lysine [extracellular]. antiport: H+ vs L-lysine [e]<=>[c], encoded by KLMA_20366.
- H+ [extracellular] + L-lysine [extracellular] -> H+ [cytoplasm] + L-lysine [cytoplasm]. symport: H+, L-lysine [e]=>[c], encoded by KLMA_30509.
- H+ [extracellular] + L-lysine [cytoplasm] -> H+ [cytoplasm] + L-lysine [extracellular]. antiport: H+ vs L-lysine [e]<=>[c], encoded by KLMA_30073.
- H+ [extracellular] + L-lysine [extracellular] -> H+ [cytoplasm] + L-lysine [cytoplasm]. symport: H+, L-lysine [e]=>[c], encoded by KLMA_10107.
- H+ [extracellular] + L-lysine [cytoplasm] -> H+ [cytoplasm] + L-lysine [extracellular]. antiport: H+ vs L-lysine [e]<=>[c], encoded by KLMA_30093.
- H+ [extracellular] + L-lysine [extracellular] -> H+ [cytoplasm] + L-lysine [cytoplasm]. symport: H+, L-lysine [e]=>[c], encoded by KLMA_20366.
- H+ [extracellular] + L-lysine [cytoplasm] -> H+ [cytoplasm] + L-lysine [extracellular]. antiport: H+ vs L-lysine [e]<=>[c], encoded by KLMA_20795.
- H+ [extracellular] + L-lysine [extracellular] -> H+ [cytoplasm] + L-lysine [cytoplasm]. symport: H+, L-lysine [e]=>[c], encoded by KLMA_30073.
- H+ [extracellular] + L-lysine [cytoplasm] -> H+ [cytoplasm] + L-lysine [extracellular]. antiport: H+ vs L-lysine [e]<=>[c], encoded by KLMA_70354.
- H+ [extracellular] + L-lysine [extracellular] -> H+ [cytoplasm] + L-lysine [cytoplasm]. symport: H+, L-lysine [e]=>[c], encoded by KLMA_80416.
- H+ [extracellular] + L-lysine [cytoplasm] -> H+ [cytoplasm] + L-lysine [extracellular]. antiport: H+ vs L-lysine [e]<=>[c], encoded by KLMA_20485.
- H+ [extracellular] + L-lysine [extracellular] -> H+ [cytoplasm] + L-lysine [cytoplasm]. symport: H+, L-lysine [e]=>[c], encoded by KLMA_70214.
- H+ [extracellular] + L-lysine [cytoplasm] -> H+ [cytoplasm] + L-lysine [extracellular]. antiport: H+ vs L-lysine [e]<=>[c], encoded by KLMA_20592.
- H+ [extracellular] + L-lysine [extracellular] -> H+ [cytoplasm] + L-lysine [cytoplasm]. symport: H+, L-lysine [e]=>[c], encoded by KLMA_30017.
- H+ [extracellular] + L-lysine [cytoplasm] -> H+ [cytoplasm] + L-lysine [extracellular]. antiport: H+ vs L-lysine [e]<=>[c], encoded by KLMA_50233.
- H+ [extracellular] + L-lysine [extracellular] -> H+ [cytoplasm] + L-lysine [cytoplasm]. symport: H+, L-lysine [e]=>[c], encoded by KLMA_60221.
- H+ [extracellular] + L-lysine [cytoplasm] -> H+ [cytoplasm] + L-lysine [extracellular]. antiport: H+ vs L-lysine [e]<=>[c], encoded by KLMA_50232.
- H+ [extracellular] + L-lysine [extracellular] -> H+ [cytoplasm] + L-lysine [cytoplasm]. symport: H+, L-lysine [e]=>[c], encoded by KLMA_50232.
- H+ [extracellular] + L-lysine [cytoplasm] -> H+ [cytoplasm] + L-lysine [extracellular]. antiport: H+ vs L-lysine [e]<=>[c], encoded by KLMA_10532.
- H+ [extracellular] + L-lysine [extracellular] -> H+ [cytoplasm] + L-lysine [cytoplasm]. symport: H+, L-lysine [e]=>[c], encoded by KLMA_30352.
- H+ [extracellular] + L-lysine [cytoplasm] -> H+ [cytoplasm] + L-lysine [extracellular]. antiport: H+ vs L-lysine [e]<=>[c], encoded by KLMA_50433.
- H+ [extracellular] + L-lysine [extracellular] -> H+ [cytoplasm] + L-lysine [cytoplasm]. symport: H+, L-lysine [e]=>[c], encoded by KLMA_50507.
- H+ [extracellular] + L-lysine [cytoplasm] -> H+ [cytoplasm] + L-lysine [extracellular]. antiport: H+ vs L-lysine [e]<=>[c], encoded by KLMA_40096.
- H+ [extracellular] + L-lysine [extracellular] -> H+ [cytoplasm] + L-lysine [cytoplasm]. symport: H+, L-lysine [e]=>[c], encoded by KLMA_10532.
- H+ [extracellular] + L-lysine [cytoplasm] -> H+ [cytoplasm] + L-lysine [extracellular]. antiport: H+ vs L-lysine [e]<=>[c], encoded by KLMA_20544.
- H+ [extracellular] + L-lysine [extracellular] -> H+ [cytoplasm] + L-lysine [cytoplasm]. symport: H+, L-lysine [e]=>[c], encoded by KLMA_10386.
- H+ [extracellular] + L-lysine [cytoplasm] -> H+ [cytoplasm] + L-lysine [extracellular]. antiport: H+ vs L-lysine [e]<=>[c], encoded by KLMA_20151.
- H+ [extracellular] + L-lysine [extracellular] -> H+ [cytoplasm] + L-lysine [cytoplasm]. symport: H+, L-lysine [e]=>[c], encoded by KLMA_70384.
- H+ [extracellular] + L-lysine [cytoplasm] -> H+ [cytoplasm] + L-lysine [extracellular]. antiport: H+ vs L-lysine [e]<=>[c], encoded by KLMA_40084.
- H+ [extracellular] + L-lysine [extracellular] -> H+ [cytoplasm] + L-lysine [cytoplasm]. symport: H+, L-lysine [e]=>[c], encoded by KLMA_80006.
- H+ [extracellular] + L-lysine [cytoplasm] -> H+ [cytoplasm] + L-lysine [extracellular]. antiport: H+ vs L-lysine [e]<=>[c], encoded by KLMA_80174.
- H+ [extracellular] + L-lysine [extracellular] -> H+ [cytoplasm] + L-lysine [cytoplasm]. symport: H+, L-lysine [e]=>[c], encoded by KLMA_80007.
- H+ [extracellular] + L-lysine [cytoplasm] -> H+ [cytoplasm] + L-lysine [extracellular]. antiport: H+ vs L-lysine [e]<=>[c], encoded by KLMA_50139.
- H+ [extracellular] + L-lysine [extracellular] -> H+ [cytoplasm] + L-lysine [cytoplasm]. symport: H+, L-lysine [e]=>[c], encoded by KLMA_10102.
- H+ [extracellular] + L-lysine [cytoplasm] -> H+ [cytoplasm] + L-lysine [extracellular]. antiport: H+ vs L-lysine [e]<=>[c], encoded by KLMA_80068.
- H+ [extracellular] + L-lysine [extracellular] -> H+ [cytoplasm] + L-lysine [cytoplasm]. symport: H+, L-lysine [e]=>[c], encoded by KLMA_60557.
- H+ [extracellular] + L-lysine [cytoplasm] -> H+ [cytoplasm] + L-lysine [extracellular]. antiport: H+ vs L-lysine [e]<=>[c], encoded by KLMA_40123.
- H+ [extracellular] + L-lysine [extracellular] -> H+ [cytoplasm] + L-lysine [cytoplasm]. symport: H+, L-lysine [e]=>[c], encoded by KLMA_70152.
- H+ [extracellular] + L-lysine [cytoplasm] -> H+ [cytoplasm] + L-lysine [extracellular]. antiport: H+ vs L-lysine [e]<=>[c], encoded by KLMA_60074.
- H+ [extracellular] + L-lysine [extracellular] -> H+ [cytoplasm] + L-lysine [cytoplasm]. symport: H+, L-lysine [e]=>[c], encoded by KLMA_80122.
- H+ [extracellular] + L-lysine [cytoplasm] -> H+ [cytoplasm] + L-lysine [extracellular]. antiport: H+ vs L-lysine [e]<=>[c], encoded by KLMA_10789.
- H+ [extracellular] + L-lysine [extracellular] -> H+ [cytoplasm] + L-lysine [cytoplasm]. symport: H+, L-lysine [e]=>[c], encoded by KLMA_40123.
- H+ [extracellular] + L-lysine [cytoplasm] -> H+ [cytoplasm] + L-lysine [extracellular]. antiport: H+ vs L-lysine [e]<=>[c], encoded by KLMA_10394.
- H+ [extracellular] + L-lysine [extracellular] -> H+ [cytoplasm] + L-lysine [cytoplasm]. symport: H+, L-lysine [e]=>[c], encoded by KLMA_10005.
- H+ [extracellular] + L-lysine [cytoplasm] -> H+ [cytoplasm] + L-lysine [extracellular]. antiport: H+ vs L-lysine [e]<=>[c], encoded by KLMA_10071.
- H+ [extracellular] + L-lysine [extracellular] -> H+ [cytoplasm] + L-lysine [cytoplasm]. symport: H+, L-lysine [e]=>[c], encoded by KLMA_20833.
- H+ [extracellular] + L-lysine [cytoplasm] -> H+ [cytoplasm] + L-lysine [extracellular]. antiport: H+ vs L-lysine [e]<=>[c], encoded by KLMA_80054.
- H+ [extracellular] + L-lysine [extracellular] -> H+ [cytoplasm] + L-lysine [cytoplasm]. symport: H+, L-lysine [e]=>[c], encoded by KLMA_50637.
- H+ [extracellular] + L-lysine [cytoplasm] -> H+ [cytoplasm] + L-lysine [extracellular]. antiport: H+ vs L-lysine [e]<=>[c], encoded by KLMA_80071.
- H+ [cytoplasm] + L-lysine [extracellular] -> H+ [extracellular] + L-lysine [cytoplasm]. antiport: H+ vs L-lysine [e]<=>[c], encoded by KLMA_10009.
- L-lysine [cytoplasm] -> L-lysine [extracellular]. diffusion: L-lysine [e]<=>[c], encoded by KLMA_30276.
- H+ [cytoplasm] + L-lysine [extracellular] -> H+ [extracellular] + L-lysine [cytoplasm]. antiport: H+ vs L-lysine [e]<=>[c], encoded by KLMA_30001.
- L-lysine [cytoplasm] -> L-lysine [extracellular]. diffusion: L-lysine [e]<=>[c], encoded by KLMA_20151.
- H+ [cytoplasm] + L-lysine [extracellular] -> H+ [extracellular] + L-lysine [cytoplasm]. antiport: H+ vs L-lysine [e]<=>[c], encoded by KLMA_50001.
- L-lysine [cytoplasm] -> L-lysine [extracellular]. diffusion: L-lysine [e]<=>[c], encoded by KLMA_40084.
- H+ [cytoplasm] + L-lysine [extracellular] -> H+ [extracellular] + L-lysine [cytoplasm]. antiport: H+ vs L-lysine [e]<=>[c], encoded by KLMA_60558.
- L-lysine [cytoplasm] -> L-lysine [extracellular]. diffusion: L-lysine [e]<=>[c], encoded by KLMA_50139.
- H+ [cytoplasm] + L-lysine [extracellular] -> H+ [extracellular] + L-lysine [cytoplasm]. antiport: H+ vs L-lysine [e]<=>[c], encoded by KLMA_70001.
- L-lysine [cytoplasm] -> L-lysine [extracellular]. diffusion: L-lysine [e]<=>[c], encoded by KLMA_10519.
- H+ [cytoplasm] + L-lysine [extracellular] -> H+ [extracellular] + L-lysine [cytoplasm]. antiport: H+ vs L-lysine [e]<=>[c], encoded by KLMA_60041.
- L-lysine [cytoplasm] -> L-lysine [extracellular]. diffusion: L-lysine [e]<=>[c], encoded by KLMA_10008.
- H+ [cytoplasm] + L-lysine [extracellular] -> H+ [extracellular] + L-lysine [cytoplasm]. antiport: H+ vs L-lysine [e]<=>[c], encoded by KLMA_20366.
- L-lysine [cytoplasm] -> L-lysine [extracellular]. diffusion: L-lysine [e]<=>[c], encoded by KLMA_10010.
- H+ [cytoplasm] + L-lysine [extracellular] -> H+ [extracellular] + L-lysine [cytoplasm]. antiport: H+ vs L-lysine [e]<=>[c], encoded by KLMA_30073.
- L-lysine [cytoplasm] -> L-lysine [extracellular]. diffusion: L-lysine [e]<=>[c], encoded by KLMA_40087.
- H+ [cytoplasm] + L-lysine [extracellular] -> H+ [extracellular] + L-lysine [cytoplasm]. antiport: H+ vs L-lysine [e]<=>[c], encoded by KLMA_30093.
- L-lysine [cytoplasm] -> L-lysine [extracellular]. diffusion: L-lysine [e]<=>[c], encoded by KLMA_40627.
- H+ [cytoplasm] + L-lysine [extracellular] -> H+ [extracellular] + L-lysine [cytoplasm]. antiport: H+ vs L-lysine [e]<=>[c], encoded by KLMA_20795.
- L-lysine [cytoplasm] -> L-lysine [extracellular]. diffusion: L-lysine [e]<=>[c], encoded by KLMA_30001.
- H+ [cytoplasm] + L-lysine [extracellular] -> H+ [extracellular] + L-lysine [cytoplasm]. antiport: H+ vs L-lysine [e]<=>[c], encoded by KLMA_70354.
- L-lysine [cytoplasm] -> L-lysine [extracellular]. diffusion: L-lysine [e]<=>[c], encoded by KLMA_50001.
- H+ [cytoplasm] + L-lysine [extracellular] -> H+ [extracellular] + L-lysine [cytoplasm]. antiport: H+ vs L-lysine [e]<=>[c], encoded by KLMA_20485.
- L-lysine [cytoplasm] -> L-lysine [extracellular]. diffusion: L-lysine [e]<=>[c], encoded by KLMA_60558.
- H+ [cytoplasm] + L-lysine [extracellular] -> H+ [extracellular] + L-lysine [cytoplasm]. antiport: H+ vs L-lysine [e]<=>[c], encoded by KLMA_20592.
- L-lysine [cytoplasm] -> L-lysine [extracellular]. diffusion: L-lysine [e]<=>[c], encoded by KLMA_70001.
- H+ [cytoplasm] + L-lysine [extracellular] -> H+ [extracellular] + L-lysine [cytoplasm]. antiport: H+ vs L-lysine [e]<=>[c], encoded by KLMA_50233.
- H+ [cytoplasm] + L-lysine [extracellular] -> H+ [extracellular] + L-lysine [cytoplasm]. antiport: H+ vs L-lysine [e]<=>[c], encoded by KLMA_50232.
- H+ [cytoplasm] + L-lysine [extracellular] -> H+ [extracellular] + L-lysine [cytoplasm]. antiport: H+ vs L-lysine [e]<=>[c], encoded by KLMA_10532.
- H+ [cytoplasm] + L-lysine [extracellular] -> H+ [extracellular] + L-lysine [cytoplasm]. antiport: H+ vs L-lysine [e]<=>[c], encoded by KLMA_50433.
- H+ [cytoplasm] + L-lysine [extracellular] -> H+ [extracellular] + L-lysine [cytoplasm]. antiport: H+ vs L-lysine [e]<=>[c], encoded by KLMA_40096.
- H+ [cytoplasm] + L-lysine [extracellular] -> H+ [extracellular] + L-lysine [cytoplasm]. antiport: H+ vs L-lysine [e]<=>[c], encoded by KLMA_20544.
- H+ [cytoplasm] + L-lysine [extracellular] -> H+ [extracellular] + L-lysine [cytoplasm]. antiport: H+ vs L-lysine [e]<=>[c], encoded by KLMA_20151.
- H+ [cytoplasm] + L-lysine [extracellular] -> H+ [extracellular] + L-lysine [cytoplasm]. antiport: H+ vs L-lysine [e]<=>[c], encoded by KLMA_40084.
- H+ [cytoplasm] + L-lysine [extracellular] -> H+ [extracellular] + L-lysine [cytoplasm]. antiport: H+ vs L-lysine [e]<=>[c], encoded by KLMA_80174.
- H+ [cytoplasm] + L-lysine [extracellular] -> H+ [extracellular] + L-lysine [cytoplasm]. antiport: H+ vs L-lysine [e]<=>[c], encoded by KLMA_50139.

Subsystem: Transport